PHAs Metabolism in an organism or community that the file does not name
Subsystem of Halopseudomonas (zimmermann-kogadeeva-group/Practical_Metabolic_modelling), a genome-scale metabolic model of an organism or community that the file does not name. It holds 96 reactions and 8 genes.
The model file names no subsystems; reactions are grouped by the subsystem or pathway that their identifiers have in BiGG, VMH, KEGG or MetaCyc, so a group may be only a fragment of its pathway.

- (R)-3-Hydroxyoctanoyl-[acyl-carrier protein] + CoA <=> Acyl carrier protein + (R)-Hydroxyoctanoyl-CoA in the cytosol. 3 Hydroxyacyl ACPCoA Transacylase, encoded by FOUD01000007_1_7.
- (R)-Hydroxyoctanoyl-CoA <=> H2O + Trans-Oct-2-enoyl-CoA in the cytosol. 3 hydroxyacyl Coa dehydratase   3R  3 hydroxyoctanoyl CoA, encoded by FOUD01000004_1_30 or FOUD01000007_1_20.
- (R)-Hydroxyoctanoyl-CoA + H2O => 3 hydroxyoctanoic acid + CoA + H+ in the cytosol. R hydroxy acyl CoA thioesterase  C80, encoded by FOUD01000001_1_203.
- 3 hydroxyoctanoic acid + ATP + CoA => (R)-Hydroxyoctanoyl-CoA + AMP + Diphosphate in the cytosol. R 3 Hydroxyacid Acyl CoA Synthetase  C80, encoded by FOUD01000005_1_96 or FOUD01000007_1_22 or FOUD01000007_1_23.
- 3-Oxooctanoyl-CoA + H+ + NADPH <=> (R)-Hydroxyoctanoyl-CoA + NADP+ in the cytosol. 3R  3 Hydroxyacyl CoANADP oxidoreductase (EC 1.1.1.36), encoded by FOUD01000018_1_39.
- ATP + (R)-3-Hydroxybutanoate + CoA => (R)-3-Hydroxybutyryl-CoA + AMP + Diphosphate in the cytosol. R 3 Hydroxyacid Acyl CoA Synthetase  C40, encoded by FOUD01000005_1_96 or FOUD01000007_1_22 or FOUD01000007_1_23.
- 3 Hydroxy 4 acetylthiobutanyl CoA + H2O => 3 Hydroxy 4 acetylthiobutanoic acid + CoA + H+ in the cytosol. 3 Hydroxy 4 Acetylthiobutanoyl CoA Hydrolase, encoded by FOUD01000001_1_203.
- 3-Oxodecanoyl-CoA + H+ + NADPH <=> (R)-Hydroxydecanoyl-CoA + NADP+ in the cytosol. 3R  3 Hydroxyacyl CoANADP oxidoreductase (EC 1.1.1.36), encoded by FOUD01000018_1_39.
- (R)-Hydroxydecanoyl-CoA <=> Trans-Dec-2-enoyl-CoA + H2O in the cytosol. 3 hydroxyacyl Coa dehydratase   3R  3 hydroxydecanoyl CoA, encoded by FOUD01000004_1_30.
- (R)-Hydroxydecanoyl-CoA + H2O => 3 hydroxydecanoic acid + CoA + H+ in the cytosol. R hydroxy acyl CoA thioesterase  C100, encoded by FOUD01000001_1_203.
- 3 hydroxydecanoic acid + ATP + CoA => (R)-Hydroxydecanoyl-CoA + AMP + Diphosphate in the cytosol. R 3 Hydroxyacid Acyl CoA Synthetase  C100, encoded by FOUD01000005_1_96 or FOUD01000007_1_22 or FOUD01000007_1_23.
- 3 oxo 4Z decenoyl CoA + H+ + NADPH <=> 3 Hydroxy 4Z decenoyl CoA + NADP+ in the cytosol. 3R  3 Hydroxyacyl CoANADP oxidoreductase, encoded by FOUD01000018_1_39.
- 3 Hydroxy 4Z decenoyl CoA <=> 2 trans 4 cis decadienoyl CoA + H2O in the cytosol. 3 hydroxyacyl Coa dehydratase   R  3 hydroxy  4Z  decenyl CoA, encoded by FOUD01000004_1_30.
- 3 Hydroxy 4Z decenoyl CoA + H2O => 3 Hydroxy 4Z decenic acid + CoA + H+ in the cytosol. R hydroxy phenyl acyl CoA thioesterase  C101, encoded by FOUD01000001_1_203.
- 3 Hydroxy 4Z decenic acid + ATP + CoA => 3 Hydroxy 4Z decenoyl CoA + AMP + Diphosphate in the cytosol. R 3 Hydroxyacid Acyl CoA Synthetase  C101, encoded by FOUD01000005_1_96 or FOUD01000007_1_22 or FOUD01000007_1_23.
- 3-Oxododecanoyl-CoA + H+ + NADPH <=> (R)-3-Hydroxydodecanoyl-CoA + NADP+ in the cytosol. R  Hydroxyacyl CoANADP oxidoreductase, encoded by FOUD01000018_1_39.
- (R)-3-Hydroxydodecanoyl-CoA <=> Trans-Dodec-2-enoyl-CoA + H2O in the cytosol. 3 hydroxyacyl Coa dehydratase   3R  3 hydroxydodecanoyl CoA, encoded by FOUD01000004_1_30.
- (R)-3-Hydroxydodecanoyl-CoA + H2O => 3 Hydroxydodecanoic acid + CoA + H+ in the cytosol. R hydroxy acyl CoA thioesterase  C120, encoded by FOUD01000001_1_203.
- 3 Hydroxydodecanoic acid + ATP + CoA => (R)-3-Hydroxydodecanoyl-CoA + AMP + Diphosphate in the cytosol. R 3 Hydroxyacid Acyl CoA Synthetase  C120, encoded by FOUD01000005_1_96 or FOUD01000007_1_22 or FOUD01000007_1_23.
- 3 oxo 5Z dodedecenyl CoA + H+ + NADPH <=> (R)-Hydroxydodecanoyl-5-en-CoA + NADP+ in the cytosol. R  Hydroxyacyl CoANADP oxidoreductase, encoded by FOUD01000018_1_39.
- (R)-Hydroxydodecanoyl-5-en-CoA <=> Trans cis dodedeca 2 5 dienoyl CoA + H2O in the cytosol. 3 hydroxyacyl Coa dehydratase   3R  3 hydroxy  5Z  dodedecenyl CoA, encoded by FOUD01000004_1_30.
- (R)-Hydroxydodecanoyl-5-en-CoA + H2O => 3 Hydroxydodecanoic 5 en acid + CoA + H+ in the cytosol. R hydroxy acyl CoA thioesterase  C121, encoded by FOUD01000001_1_203.
- 3 Hydroxydodecanoic 5 en acid + ATP + CoA => (R)-Hydroxydodecanoyl-5-en-CoA + AMP + Diphosphate in the cytosol. R 3 Hydroxyacid Acyl CoA Synthetase  C121, encoded by FOUD01000005_1_96 or FOUD01000007_1_22 or FOUD01000007_1_23.
- 3 oxo 6Z dodedecenyl CoA + H+ + NADPH <=> 3 hydroxy 6Z dodedecenyl CoA + NADP+ in the cytosol. R  Hydroxyacyl CoANADP oxidoreductase, encoded by FOUD01000018_1_39.
- 3 hydroxy 6Z dodedecenyl CoA <=> Trans cis dodedec 2 6 dienoyl CoA + H2O in the cytosol. 3 hydroxyacyl Coa dehydratase   R  3 hydroxy  6Z  dodedecenyl CoA, encoded by FOUD01000004_1_30.
- 3 hydroxy 6Z dodedecenyl CoA + H2O => 3 Hydroxydodecanoic 6 en acid + CoA + H+ in the cytosol. R hydroxy acyl CoA thioesterase  C121d6, encoded by FOUD01000001_1_203.
- 3 Hydroxydodecanoic 6 en acid + ATP + CoA => 3 hydroxy 6Z dodedecenyl CoA + AMP + Diphosphate in the cytosol. R 3 Hydroxyacid Acyl CoA Synthetase  C121d6, encoded by FOUD01000005_1_96 or FOUD01000007_1_22 or FOUD01000007_1_23.
- 3-Oxotetradecanoyl-CoA + H+ + NADPH <=> (R)-3-hydroxytetradecanoyl-coa + NADP+ in the cytosol. 3R  3 Hydroxyacyl CoANADP oxidoreductase (EC 1.1.1.36), encoded by FOUD01000018_1_39.
- (R)-3-hydroxytetradecanoyl-coa <=> H2O + Trans-Tetradec-2-enoyl-CoA in the cytosol. 3 hydroxyacyl Coa dehydratase   3R  3 hydroxytetradecanoyl CoA, encoded by FOUD01000004_1_30.
- (R)-3-hydroxytetradecanoyl-coa + H2O => 3 Hydroxytetradecanoic acid + CoA + H+ in the cytosol. R hydroxy acyl CoA thioesterase  C140, encoded by FOUD01000001_1_203.
- 3 Hydroxytetradecanoic acid + ATP + CoA => (R)-3-hydroxytetradecanoyl-coa + AMP + Diphosphate in the cytosol. R 3 Hydroxyacid Acyl CoA Synthetase  C140, encoded by FOUD01000005_1_96 or FOUD01000007_1_22 or FOUD01000007_1_23.
- 3 oxo 5Z tetradecenyl CoA + H+ + NADPH <=> 3 hydroxy 5Z tetradecenyl CoA + NADP+ in the cytosol. R  Hydroxyacyl CoANADP oxidoreductase, encoded by FOUD01000018_1_39.
- 3 hydroxy 5Z tetradecenyl CoA <=> H2O + Trans cis tetradeca 2 5 dienoyl CoA in the cytosol. 3 hydroxyacyl Coa dehydratase   3R  3 hydroxy  5Z  tetradecenyl CoA, encoded by FOUD01000004_1_30.
- 3 hydroxy 5Z tetradecenyl CoA + H2O => 3 hydroxy 5Z tetradecenic acid + CoA + H+ in the cytosol. R hydroxy acyl CoA thioesterase  C141, encoded by FOUD01000001_1_203.
- 3 hydroxy 5Z tetradecenic acid + ATP + CoA => 3 hydroxy 5Z tetradecenyl CoA + AMP + Diphosphate in the cytosol. R 3 Hydroxyacid Acyl CoA Synthetase  C141, encoded by FOUD01000005_1_96 or FOUD01000007_1_22 or FOUD01000007_1_23.
- 3 oxo 7Z tetradecenyl CoA + H+ + NADPH <=> (R)-3-hydroxy-cis-myristol-7-eoyl-CoA + NADP+ in the cytosol. R  Hydroxyacyl CoANADP oxidoreductase, encoded by FOUD01000018_1_39.
- (R)-3-hydroxy-cis-myristol-7-eoyl-CoA <=> H2O + Trans cis tetradeca 2 7 dienoyl CoA in the cytosol. 3 hydroxyacyl Coa dehydratase   3R  3 hydroxy  7Z  tetradecenyl CoA, encoded by FOUD01000004_1_30.
- (R)-3-hydroxy-cis-myristol-7-eoyl-CoA + H2O => 3 hydroxy cis myristol 7 en + CoA + H+ in the cytosol. R hydroxy acyl CoA thioesterase  C141, encoded by FOUD01000001_1_203.
- 3 hydroxy cis myristol 7 en + ATP + CoA => (R)-3-hydroxy-cis-myristol-7-eoyl-CoA + AMP + Diphosphate in the cytosol. R 3 Hydroxyacid Acyl CoA Synthetase  C141, encoded by FOUD01000005_1_96 or FOUD01000007_1_22 or FOUD01000007_1_23.
- 3 oxo 5Z 8Z tetradec dienyl CoA + H+ + NADPH <=> 3 hydroxy 5Z 8Z tetradecedienyl CoA + NADP+ in the cytosol. R  Hydroxyacyl CoANADP oxidoreductase, encoded by FOUD01000018_1_39.
- 3 hydroxy 5Z 8Z tetradecedienyl CoA <=> H2O + Trans cis cis tetradec 2 5 8 trienoyl CoA in the cytosol. 3 hydroxyacyl Coa dehydratase   3R  3 hydroxy 5Z 8Z  tetradecedienyl CoA, encoded by FOUD01000004_1_30.
- 3 hydroxy 5Z 8Z tetradecedienyl CoA + H2O => 3 hydroxy 5Z 8Z tetradecedienic acid + CoA + H+ in the cytosol. R hydroxy acyl CoA thioesterase  C142, encoded by FOUD01000001_1_203.
- 3 hydroxy 5Z 8Z tetradecedienic acid + ATP + CoA => 3 hydroxy 5Z 8Z tetradecedienyl CoA + AMP + Diphosphate in the cytosol. R 3 Hydroxyacid Acyl CoA Synthetase  C142, encoded by FOUD01000005_1_96 or FOUD01000007_1_22 or FOUD01000007_1_23.
- 3-Oxohexanoyl-CoA + H+ + NADPH <=> (R)-Hydroxyhexanoyl-CoA + NADP+ in the cytosol. 3R  3 Hydroxyacyl CoANADP oxidoreductase (EC 1.1.1.36), encoded by FOUD01000018_1_39.
- (R)-Hydroxyhexanoyl-CoA <=> H2O + Trans-Hex-2-enoyl-CoA in the cytosol. 3 hydroxyacyl Coa dehydratase   3R  3 hydroxyhexanoyl CoA, encoded by FOUD01000004_1_30 or FOUD01000007_1_20.
- (R)-Hydroxyhexanoyl-CoA + H2O => 3 hydroxyhexanoic acid + CoA + H+ in the cytosol. R hydroxy acyl CoA thioesterase  C60, encoded by FOUD01000001_1_203.
- 3 hydroxyhexanoic acid + ATP + CoA => (R)-Hydroxyhexanoyl-CoA + AMP + Diphosphate in the cytosol. R 3 Hydroxyacid Acyl CoA Synthetase  C60, encoded by FOUD01000005_1_96 or FOUD01000007_1_22 or FOUD01000007_1_23.
- 3 oxoheptanoyl CoA + H+ + NADPH <=> 3 Hydroxyheptanoyl CoA + NADP+ in the cytosol. 3R  3 Hydroxyacyl CoANADP oxidoreductase, encoded by FOUD01000018_1_39.
- 3 Hydroxyheptanoyl CoA <=> H2O + Hep 2 enoyl CoA in the cytosol. 3 hydroxyacyl Coa dehydratase   3R  3 hydroxyheptanoyl CoA, encoded by FOUD01000004_1_30 or FOUD01000007_1_20.
- 3 Hydroxyheptanoyl CoA + H2O => 3 hydroxyheptanoic acid + CoA + H+ in the cytosol. R hydroxy acyl CoA thioesterase  C70, encoded by FOUD01000001_1_203.
- 3 hydroxyheptanoic acid + ATP + CoA => 3 Hydroxyheptanoyl CoA + AMP + Diphosphate in the cytosol. R 3 Hydroxyacid Acyl CoA Synthetase  C70, encoded by FOUD01000005_1_96 or FOUD01000007_1_22 or FOUD01000007_1_23.
- 3 Oxononanoyl CoA + H+ + NADPH <=> 3 Hydroxynonanoyl CoA + NADP+ in the cytosol. 3R  3 Hydroxyacyl CoANADP oxidoreductase, encoded by FOUD01000018_1_39.
- 3 Hydroxynonanoyl CoA <=> H2O + Nona 2 enoyl CoA in the cytosol. 3 hydroxyacyl Coa dehydratase   3R  3 hydroxynonanoyl CoA, encoded by FOUD01000004_1_30 or FOUD01000007_1_20.
- 3 Hydroxynonanoyl CoA + H2O => 3 hydroxynonanoic acid + CoA + H+ in the cytosol. R hydroxy acyl CoA thioesterase  C90, encoded by FOUD01000001_1_203.
- 3 hydroxynonanoic acid + ATP + CoA => 3 Hydroxynonanoyl CoA + AMP + Diphosphate in the cytosol. R 3 Hydroxyacid Acyl CoA Synthetase  C90, encoded by FOUD01000005_1_96 or FOUD01000007_1_22 or FOUD01000007_1_23.
- 3 Oxophenyldecanoyl CoA + H+ + NADPH <=> 3 Hydroxyphenyldecanoyl CoA + NADP+ in the cytosol. R  Hydroxyacyl CoANADP oxidoreductase, encoded by FOUD01000018_1_39.
- 3 Hydroxyphenyldecanoyl CoA <=> H2O + Phenyl deca 2 enoyl CoA in the cytosol. 3 hydroxyacyl Coa dehydratase   3R  3 hydroxyphenyldecanoyl CoA, encoded by FOUD01000004_1_30.
- 3 Hydroxyphenyldecanoyl CoA + H2O => 3 Hydroxy 10 phenyldecanoic acid + CoA + H+ in the cytosol. R hydroxy phenyl acyl CoA thioesterase  Phenyl C100, encoded by FOUD01000001_1_203.
- 3 Hydroxy 10 phenyldecanoic acid + ATP + CoA => 3 Hydroxyphenyldecanoyl CoA + AMP + Diphosphate in the cytosol. R 3 Hydroxyacid Acyl CoA Synthetase  Phenyl C100, encoded by FOUD01000007_1_22 or FOUD01000007_1_23.
- 3 Oxophenylbutanoyl CoA + H+ + NADPH <=> 3 Hydroxyphenylbutanoyl CoA + NADP+ in the cytosol. R  Hydroxyacyl CoANADP oxidoreductase, encoded by FOUD01000018_1_39.
- 3 Hydroxyphenylbutanoyl CoA <=> H2O + 4 Phenyl but 2 enoyl CoA in the cytosol. 3 hydroxyacyl Coa dehydratase   3R  3 hydroxyphenylbutanoyl CoA, encoded by FOUD01000004_1_30.
- 3 Hydroxyphenylbutanoyl CoA + H2O => 3 Hydroxyphenylbutanoic acid + CoA + H+ in the cytosol. R hydroxy phenyl acyl CoA thioesterase  Phenyl C40, encoded by FOUD01000001_1_203.
- 3 Hydroxyphenylbutanoic acid + ATP + CoA => 3 Hydroxyphenylbutanoyl CoA + AMP + Diphosphate in the cytosol. R 3 Hydroxyacid Acyl CoA Synthetase  Phenyl C40, encoded by FOUD01000007_1_22 or FOUD01000007_1_23.
- 3 Oxophenylpentanoyl CoA + H+ + NADPH <=> 3 Hydroxyphenylpentanoyl CoA + NADP+ in the cytosol. R  Hydroxyacyl CoANADP oxidoreductase, encoded by FOUD01000018_1_39.
- 3 Hydroxyphenylpentanoyl CoA <=> H2O + Phenyl pent 2 enoyl CoA in the cytosol. 3 hydroxyacyl Coa dehydratase   3R  3 hydroxyphenylpentanoyl CoA, encoded by FOUD01000004_1_30 or FOUD01000007_1_20.
- 3 Hydroxyphenylpentanoyl CoA + H2O => 3 Hydroxy 5 phenylpentanoic acic + CoA + H+ in the cytosol. R hydroxy phenyl acyl CoA thioesterase  Phenyl C50, encoded by FOUD01000001_1_203.
- 3 Hydroxy 5 phenylpentanoic acic + ATP + CoA => 3 Hydroxyphenylpentanoyl CoA + AMP + Diphosphate in the cytosol. R 3 Hydroxyacid Acyl CoA Synthetase  Phenyl C50, encoded by FOUD01000007_1_22 or FOUD01000007_1_23.
- 3 Oxophenylhexanoyl CoA + H+ + NADPH <=> 3 Hydroxyphenylhexanoyl CoA + NADP+ in the cytosol. R  Hydroxyacyl CoANADP oxidoreductase, encoded by FOUD01000018_1_39.
- 3 Hydroxyphenylhexanoyl CoA <=> H2O + Phenyl hexa 2 enoyl CoA in the cytosol. 3 hydroxyacyl Coa dehydratase   3R  3 hydroxyphenylhexanoyl CoA, encoded by FOUD01000004_1_30 or FOUD01000007_1_20.
- 3 Hydroxyphenylhexanoyl CoA + H2O => 3 Hydroxy 6 phenylhexanoic acid + CoA + H+ in the cytosol. R hydroxy phenyl acyl CoA thioesterase  Phenyl C60, encoded by FOUD01000001_1_203.
- 3 Hydroxy 6 phenylhexanoic acid + ATP + CoA => 3 Hydroxyphenylhexanoyl CoA + AMP + Diphosphate in the cytosol. R 3 Hydroxyacid Acyl CoA Synthetase  Phenyl C60, encoded by FOUD01000007_1_22 or FOUD01000007_1_23.
- 3 Oxophenylheptanoyl CoA + H+ + NADPH <=> 3 Hydroxyphenylheptanoyl CoA + NADP+ in the cytosol. R  Hydroxyacyl CoANADP oxidoreductase, encoded by FOUD01000018_1_39.
- 3 Hydroxyphenylheptanoyl CoA <=> H2O + Phenyl hepta 2 enoyl CoA in the cytosol. 3 hydroxyacyl Coa dehydratase   3R  3 hydroxyphenylheptanoyl CoA, encoded by FOUD01000004_1_30 or FOUD01000007_1_20.
- 3 Hydroxyphenylheptanoyl CoA + H2O => 3 Hydroxy 7 phenylheptanoic acid + CoA + H+ in the cytosol. R hydroxy phenyl acyl CoA thioesterase  Phenyl C70, encoded by FOUD01000001_1_203.
- 3 Hydroxy 7 phenylheptanoic acid + ATP + CoA => 3 Hydroxyphenylheptanoyl CoA + AMP + Diphosphate in the cytosol. R 3 Hydroxyacid Acyl CoA Synthetase  Phenyl C70, encoded by FOUD01000007_1_22 or FOUD01000007_1_23.
- 3 Oxophenyloctanoyl CoA + H+ + NADPH <=> 3 Hydroxyphenyloctanoyl CoA + NADP+ in the cytosol. R  Hydroxyacyl CoANADP oxidoreductase, encoded by FOUD01000018_1_39.
- 3 Hydroxyphenyloctanoyl CoA <=> H2O + Phenyl octa 2 enoyl CoA in the cytosol. 3 hydroxyacyl Coa dehydratase   3R  3 hydroxyphenyloctanoyl CoA, encoded by FOUD01000004_1_30 or FOUD01000007_1_20.
- 3 Hydroxyphenyloctanoyl CoA + H2O => 3 Hydroxy 8 phenyloctanoic acid + CoA + H+ in the cytosol. R hydroxy phenyl acyl CoA thioesterase  Phenyl C80, encoded by FOUD01000001_1_203.
- 3 Hydroxy 8 phenyloctanoic acid + ATP + CoA => 3 Hydroxyphenyloctanoyl CoA + AMP + Diphosphate in the cytosol. R 3 Hydroxyacid Acyl CoA Synthetase  Phenyl C80, encoded by FOUD01000007_1_22 or FOUD01000007_1_23.
- 3 Oxophenylnonanoyl CoA + H+ + NADPH <=> 3 Hydroxyphenylnonanoyl CoA + NADP+ in the cytosol. R  Hydroxyacyl CoANADP oxidoreductase, encoded by FOUD01000018_1_39.
- 3 Hydroxyphenylnonanoyl CoA <=> H2O + Phenyl nona 2 enoyl CoA in the cytosol. 3 hydroxyacyl Coa dehydratase   3R  3 hydroxyphenylnonanoyl CoA, encoded by FOUD01000004_1_30 or FOUD01000007_1_20.
- 3 Hydroxyphenylnonanoyl CoA + H2O => 3 Hydroxy 9 phenylnonanoic acid + CoA + H+ in the cytosol. R hydroxy phenyl acyl CoA thioesterase  Phenyl C90, encoded by FOUD01000001_1_203.
- 3 Hydroxy 9 phenylnonanoic acid + ATP + CoA => 3 Hydroxyphenylnonanoyl CoA + AMP + Diphosphate in the cytosol. R 3 Hydroxyacid Acyl CoA Synthetase  Phenyl C90, encoded by FOUD01000007_1_22 or FOUD01000007_1_23.
- 3 Oxo 6 acetylthiohexanoyl CoA + H+ + NADPH <=> 3 Hydroxy 6 acetylthiohexanoyl CoA + NADP+ in the cytosol. R  Hydroxyacyl CoANADP oxidoreductase, encoded by FOUD01000018_1_39.
- 3 Hydroxy 6 acetylthiohexanoyl CoA <=> 6 acetylthiohex 2 enoyl CoA + H2O in the cytosol. 3 hydroxyacyl Coa dehydratase   3R  3 hydroxy 6 acetylthiohexanoyl CoA, encoded by FOUD01000004_1_30 or FOUD01000007_1_20.
- 3 Hydroxy 6 acetylthiohexanoyl CoA + H2O => 3 Hydroxy 6acetylthiohexanoic acid + CoA + H+ in the cytosol. R hydroxy acetylthio acyl CoA thioesterase  Acetylthio C60, encoded by FOUD01000001_1_203.
- 3 Hydroxy 6acetylthiohexanoic acid + ATP + CoA => 3 Hydroxy 6 acetylthiohexanoyl CoA + AMP + Diphosphate in the cytosol. R 3 Hydroxyacid Acyl CoA Synthetase  Acetylthio C60, encoded by FOUD01000007_1_22 or FOUD01000007_1_23.
- 3 Hydroxyhexadecanoic acid + ATP + CoA => 3 Hydroxyhexadecanoyl CoA + AMP + Diphosphate in the cytosol. R 3 Hydroxyacid Acyl CoA Synthetase  C160, encoded by FOUD01000005_1_96 or FOUD01000007_1_22 or FOUD01000007_1_23.
- 3 Hydroxyhexadecanoyl CoA <=> H2O + Trans-Hexadec-2-enoyl-CoA in the cytosol. 3 hydroxyacyl Coa dehydratase   3R  3 hydroxyhexadecanoyl CoA, encoded by FOUD01000004_1_30.
- 3 Hydroxyhexadecanoyl CoA + H2O => 3 Hydroxyhexadecanoic acid + CoA + H+ in the cytosol. R hydroxy acyl CoA thioesterase  C160, encoded by FOUD01000001_1_203.
- 3 Hydroxypentanoic acid + ATP + CoA => 3 Hydroxpypentoyl CoA + AMP + Diphosphate in the cytosol. R 3 Hydroxyacid Acyl CoA Synthetase  C50, encoded by FOUD01000005_1_96 or FOUD01000007_1_22 or FOUD01000007_1_23.
- 3 Hydroxpypentoyl CoA <=> H2O + Pent-2-enoyl-CoA in the cytosol. 3 hydroxyacyl Coa dehydratase   3R  3 hydroxypentanoyl CoA, encoded by FOUD01000004_1_30 or FOUD01000007_1_20.
- 3 Hydroxpypentoyl CoA + H2O => 3 Hydroxypentanoic acid + CoA + H+ in the cytosol. R hydroxy acyl CoA thioesterase  C50, encoded by FOUD01000001_1_203.
- 3 Hydroxy 4 acetylthiobutanoic acid + ATP + CoA => 3 Hydroxy 4 acetylthiobutanyl CoA + AMP + Diphosphate in the cytosol. R 3 Hydroxyacid Acyl CoA Synthetase  Acetylthio C40, encoded by FOUD01000007_1_22 or FOUD01000007_1_23.
- 3 Hydroxy 4 acetylthiobutanyl CoA <=> 4 acetylthiobut 2 enoyl CoA + H2O in the cytosol. 3 hydroxyacyl Coa dehydratase   3R  3 hydroxy 4 acetylthiobutanoyl CoA, encoded by FOUD01000004_1_30.
- 3 Hydroxy 4 acetylthiobutanyl CoA + H2O => 3 Hydroxy 4 acetylthiobutanoic acid + CoA + H+ in the cytosol. R hydroxy acetylthio acyl CoA thioesterase  Acetylthio C40, encoded by FOUD01000001_1_203.

Genes: FOUD01000007_1_7, FOUD01000005_1_96, FOUD01000007_1_22, FOUD01000007_1_23, FOUD01000001_1_203, FOUD01000004_1_30, FOUD01000007_1_20, FOUD01000018_1_39